Pathway: Nitrogen metabolism - Microbacterium sp. SGAir0570
KEGG pathway mics00910
Organism: Microbacterium sp. SGAir0570 (Prokaryotes > Bacteria > Actinomycetota > Microbacterium)
Projected from a reference pathway through KEGG orthologs, so not all of it need apply to this organism.
Class: Metabolism > Energy metabolism

Reactions
  Ammonia => L-Glutamine. ATP + L-Glutamate + Ammonia <=> ADP + Orthophosphate + L-Glutamine (R00253, EC 6.3.1.2). Catalysed by glutamine synthetase: glnA (C1N74_06435), glnA (C1N74_06505).
  L-Glutamate <=> Ammonia. L-Glutamate + NADP+ + H2O <=> 2-Oxoglutarate + Ammonia + NADPH + H+ (R00248, EC 1.4.1.13, 1.4.1.4). Catalysed by glutamate dehydrogenase (NADP+): C1N74_09310; glutamate synthase (NADPH) large chain: C1N74_08605; glutamate synthase (NADPH) small chain: gltD (C1N74_08600).
  L-Glutamine => L-Glutamate. 2 L-Glutamate + NADP+ <=> L-Glutamine + 2-Oxoglutarate + NADPH + H+ (R00114, EC 1.4.1.13). Catalysed by glutamate synthase (NADPH) large chain: C1N74_08605; glutamate synthase (NADPH) small chain: gltD.
  CO2 => HCO3-. HCO3- + H+ <=> CO2 + H2O (R10092, EC 4.2.1.1). Catalysed by carbonic anhydrase: C1N74_09170.
  2-Nitropropane => Nitrite. Ethylnitronate + Oxygen + Reduced FMN <=> Acetaldehyde + Nitrite + FMN + H2O (R00025, EC 1.13.12.16). Catalysed by nitronate monooxygenase: C1N74_04355.
